Arginine biosynthesis in Saccharomyces cerevisiae S288C
Subsystem of Model Exported from COBRA Toolbox (hongzhonglu/yeast_GEM_multi_omics_analysis), a genome-scale metabolic model of Saccharomyces cerevisiae S288C. It holds 9 reactions and 7 genes.

1. ornithine carbamoyltransferase
   carbamoyl phosphate + ornithine => H+ + L-citrulline + phosphate  (cytoplasm)
   Genes: ARG3 [YJL088W]

2. argininosuccinate synthase
   ATP + L-aspartate + L-citrulline <=> (N(omega)-L-arginino)succinic acid + AMP + diphosphate + H+  (cytoplasm)
   Genes: ARG1 [YOL058W]
   Note: MetaNetX ID curated (PR #220)

3. argininosuccinate lyase
   (N(omega)-L-arginino)succinic acid <=> fumarate + L-arginine  (cytoplasm)
   Genes: ARG4 [YHR018C]
   Note: MetaNetX ID curated (PR #220)

4. urea carboxylase
   ATP + bicarbonate + urea => ADP + H+ + phosphate + urea-1-carboxylic acid  (cytoplasm)
   Genes: DUR12 [YBR208C]

5. allophanate hydrolase
   3 H+ + H2O + urea-1-carboxylic acid => 2 ammonium + 2 CO2  (cytoplasm)
   Genes: DUR12 [YBR208C]

6. acetylglutamate kinase
   ATP + N-acetyl-L-glutamate => ADP + N-acetyl-L-gamma-glutamyl phosphate  (cytoplasm)
   Genes: ARG56 [YER069W]

7. N-acetyl-g-glutamyl-phosphate reductase
   H+ + N-acetyl-L-gamma-glutamyl phosphate + NADPH => 2-acetamido-5-oxopentanoate + NADP(+) + phosphate  (cytoplasm)
   Genes: ARG56 [YER069W]

8. acteylornithine transaminase
   2-acetamido-5-oxopentanoate + L-glutamate => 2-oxoglutarate + N(2)-acetyl-L-ornithine  (cytoplasm)
   Genes: ARG8 [YOL140W]

9. ornithine transacetylase
   L-glutamate + N(2)-acetyl-L-ornithine => N-acetyl-L-glutamate + ornithine  (cytoplasm)
   Genes: ARG7 [YMR062C]